KBase model GCF_000026505.1: Terpenoid backbone biosynthesis
Organism: Lacticaseibacillus rhamnosus GG
10 reactions and 10 genes.
The model file names no subsystems; reactions are grouped by the subsystem or pathway that their identifiers have in BiGG, VMH, KEGG or MetaCyc, so a group may be only a fragment of its pathway.

reaction | equation | compartment | EC | gene rule | PMID
ATP:4-(Cytidine 5'-diphospho)-2-C-methyl-D-erythritol 2-phosphotransferase | ATP + 4--cytidine5-diphospho-2-C-methyl-D-erythritol <=> ADP + H+ + 2-phospho-4--cytidine5-diphospho-2-C-methyl-D-erythritol | cytosol | 2.7.1.148 | LGG_RS12290 | -
(R)-Mevalonate:NADP+ oxidoreductase (CoA acylating) | 2 NADPH + 2 H+ + HMG-CoA => 2 NADP + CoA + Mevalonic acid | cytosol | 1.1.1.34 | - | -
ATP:(R)-mevalonate 5-phosphotransferase | ATP + Mevalonic acid <=> ADP + H+ + 5-phosphomevalonate | cytosol | 2.7.1.36 | LGG_RS07165 | -
ATP:(R)-5-phosphomevalonate phosphotransferase | ATP + H+ + 5-phosphomevalonate <=> ADP + 5-diphosphomevalonate | cytosol | 2.7.4.2 | LGG_RS05075 | -
ATP:(R)-5-diphosphomevalonate carboxy-lyase (adding ATP; isopentenyl-diphosphate-forming) | ATP + 5-diphosphomevalonate => ADP + Phosphate + CO2 + Isopentenyldiphosphate | cytosol | 4.1.1.33 | LGG_RS07170 | -
trans,trans-Farnesyl-diphosphate:isopentenyl-diphosphate farnesyltranstransferase | Isopentenyldiphosphate + Farnesyldiphosphate => PPi + H+ + Geranylgeranyl diphosphate | cytosol | 2.5.1.29 | (LGG_RS11070 and LGG_RS10475) or LGG_RS11065 | -
Isopentenyl-diphosphate delta3-delta2-isomerase | Isopentenyldiphosphate <=> DMAPP | cytosol | 5.3.3.2 | LGG_RS07175 | -
Dimethylallyl-diphosphate:isopentenyl-diphosphate | Isopentenyldiphosphate + DMAPP => PPi + H+ + Geranyldiphosphate | cytosol | 2.5.1.1 | LGG_RS08075 | -
Geranyl-diphosphate:isopentenyl-diphosphate geranyltrans-transferase | Isopentenyldiphosphate + Geranyldiphosphate => PPi + H+ + Farnesyldiphosphate | cytosol | 2.5.1.10 | LGG_RS08075 | -
Undecaprenyl diphosphate synthase | 8 Isopentenyldiphosphate + Farnesyldiphosphate <=> 8 PPi + 8 H+ + Bactoprenyl diphosphate | cytosol | 2.5.1.31 | LGG_RS07800 | -